L_pla_gurobi (Anna-cell/mimeco): Glycolysis / Gluconeogenesis
Organism: an organism or community that the file does not name
27 reactions and 39 genes.
The model file names no subsystems; reactions are grouped by the subsystem or pathway that their identifiers have in BiGG, VMH, KEGG or MetaCyc, so a group may be only a fragment of its pathway.

1. 6-phospho-beta-glucosidase, EC 3.2.1.86
   H2O + Salicin 6-phosphate <=> 2-(Hydroxymethyl)phenol + D-Glucose 6-phosphate  (cytosol)
   Genes: WP_013355462.1
   MetaNetX MNXR95104

2. Glucose-6-phosphate phosphatase, EC 3.1.3.58, 3.1.3.9
   D-Glucose 6-phosphate + H2O => D-Glucose + Phosphate  (cytosol)
   Genes: WP_003640585.1 or WP_003643989.1 or WP_003644779.1
   Rhea 16689, 16690; KEGG R00303; MetaNetX MNXR99912

3. Aldose 1-epimerase (glucose)
   D-Glucose (glc__bD_c) <=> D-Glucose (glc__D_c)  (cytosol)
   Genes: WP_003641079.1
   MetaNetX MNXR138465

4. GalMr_2
   Alpha D-glucose <=> D-Glucose  (cytosol)
   Genes: WP_022638475.1

5. Hexokinase (D-glucose:ATP), EC 2.7.1.1, 2.7.1.2
   ATP + D-Glucose => ADP + D-Glucose 6-phosphate + H+  (cytosol)
   Genes: WP_003644304.1 or WP_011102225.1 or WP_089178277.1
   Rhea 17825, 17826; KEGG R00299; MetaNetX MNXR100612

6. Glucose-6-phosphate isomerase, EC 5.3.1.9
   D-Glucose 6-phosphate <=> D-Fructose 6-phosphate  (cytosol)
   Genes: WP_068874296.1
   MetaNetX MNXR102535

7. Glucose 6 phosphate isomerase, EC 5.3.1.9
   Beta D glucose 6 phosphate <=> D-Fructose 6-phosphate  (cytosol)
   Genes: WP_068874296.1
   KEGG R03321; MetaNetX MNXR99910

8. Phosphofructokinase, EC 2.7.1.11
   ATP + D-Fructose 6-phosphate => ADP + D-Fructose 1,6-bisphosphate + H+  (cytosol)
   Genes: WP_003640604.1
   Rhea 16109, 16110; MetaNetX MNXR102507

9. Fructose-bisphosphate aldolase, EC 4.1.2.13
   D-Fructose 1,6-bisphosphate <=> Dihydroxyacetone phosphate + Glyceraldehyde 3-phosphate  (cytosol)
   Genes: WP_003641904.1
   Rhea 14729, 14730; KEGG R01068; MetaNetX MNXR99459

10. Triose-phosphate isomerase, EC 5.3.1.1
   Dihydroxyacetone phosphate <=> Glyceraldehyde 3-phosphate  (cytosol)
   Genes: WP_003643975.1
   Rhea 18585, 18586; KEGG R01015; MetaNetX MNXR104918

11. Glyceraldehyde-3-phosphate dehydrogenase, EC 1.2.1.12, 1.2.1.59
   Glyceraldehyde 3-phosphate + NAD+ + Phosphate <=> 3-Phospho-D-glyceroyl phosphate + H+ + NADH  (cytosol)
   Genes: WP_003643974.1
   Rhea 10300, 10301; KEGG R01061; MetaNetX MNXR100040

12. Glyceraldehyde-3-phosphate dehydrogenase (NAD(P)+) (phosphorylating), EC 1.2.1.13, 1.2.1.59
   3-Phospho-D-glyceroyl phosphate + H+ + NADPH => Glyceraldehyde 3-phosphate + NADP+ + Phosphate  (cytosol)
   Genes: WP_003643974.1
   Rhea 10296, 10297; KEGG R01063; MetaNetX MNXR100041

13. Phosphoglycerate kinase, EC 2.7.2.3
   3-Phospho-D-glycerate + ATP <=> 3-Phospho-D-glyceroyl phosphate + ADP  (cytosol)
   Genes: WP_003641045.1
   Rhea 14801, 14802; KEGG R01512; MetaNetX MNXR102538

14. Fructose-bisphosphatase, EC 3.1.3.11
   D-Fructose 1,6-bisphosphate + H2O => D-Fructose 6-phosphate + Phosphate  (cytosol)
   Genes: WP_003642037.1
   Rhea 11064, 11065; MetaNetX MNXR99465

15. Glucose-6-phosphateisomerase,glycosome
   Alpha-D-glucose 6 phosphate <=> D-Fructose 6-phosphate  (cytosol)
   Genes: WP_068874296.1

16. Enolase, EC 4.2.1.11
   D-Glycerate 2-phosphate <=> H2O + Phosphoenolpyruvate  (cytosol)
   Genes: WP_003643976.1 or WP_013355578.1
   Rhea 10164, 10165; KEGG R00658; MetaNetX MNXR97932

17. Pyruvate kinase, EC 2.7.1.40
   ADP + H+ + Phosphoenolpyruvate => ATP + Pyruvate  (cytosol)
   Genes: WP_003640603.1
   Rhea 18157, 18158; KEGG R00200; MetaNetX MNXR103371

18. L-lactate dehydrogenase, EC 1.1.1.27
   L-Lactate + NAD+ <=> H+ + NADH + Pyruvate  (cytosol)
   Genes: WP_003642078.1 or WP_003644108.1 or WP_011100973.1 or WP_013355418.1
   Rhea 23444, 23445; KEGG R00703; MetaNetX MNXR101040

19. Pyruvate dehydrogenase, EC 1.2.1.51, 1.2.4.1, 1.8.1.4, 2.3.1.12
   CoA + NAD+ + Pyruvate => Acetyl-CoA + CO2 + NADH  (cytosol)
   Genes: WP_003639044.1 or (WP_003639044.1 and WP_003640822.1 and WP_003644592.1 and WP_022638187.1)
   Rhea 28042, 28043; KEGG R00209; MetaNetX MNXR102425

20. Phosphoenolpyruvate synthase, EC 2.7.9.2
   ATP + H2O + Pyruvate => AMP + 2 H+ + Phosphoenolpyruvate + Phosphate  (cytosol)
   Genes: WP_013355572.1
   Rhea 11364, 11365; KEGG R00199; MetaNetX MNXR103140

21. Glucose-1-phosphatase, EC 3.1.3.10
   D-Glucose 1-phosphate + H2O => D-Glucose + Phosphate  (cytosol)
   Genes: WP_003642037.1
   Rhea 19933, 19934; KEGG R00304; MetaNetX MNXR99844

22. Glycine-cleavage complex, EC 1.8.1.4
   Dihydrolipolprotein H2S2X + NAD+ => H+ + Lipoylprotein S2X + NADH  (cytosol)
   Genes: WP_082271861.1
   KEGG R03815; MetaNetX MNXR100069

23. Glucose-1-phosphate adenylyltransferase, EC 2.7.7.27
   ATP + D-Glucose 1-phosphate + H+ => ADPglucose + Diphosphate  (cytosol)
   Genes: WP_003641645.1 and WP_003641646.1
   Rhea 12120, 12121; KEGG R00948; MetaNetX MNXR100243

24. Glucokinase/hexokinase (glc-A)
   ATP + Alpha D-glucose => ADP + Alpha-D-glucose 6 phosphate + H+  (cytosol)
   Genes: WP_011102225.1

25. Phosphoglycerate mutase, EC 5.4.2.1, 5.4.2.11, 5.4.2.12
   D-Glycerate 2-phosphate <=> 3-Phospho-D-glycerate  (cytosol)
   Genes: WP_003640836.1 or WP_003640923.1 or WP_003641146.1 or WP_003641184.1 or WP_003641797.1 or WP_003642405.1 or WP_003645837.1
   Rhea 15901, 15902; KEGG R01518; MetaNetX MNXR102547

26. 1,4-alpha-glucan branching enzyme (glycogen -> bglycogen), EC 2.4.1.18
   Glycogen C6H10O5 => Branching glycogen  (cytosol)
   Genes: WP_033607805.1
   MetaNetX MNXR100155

27. Glycogen debranching enzyme (bglycogen -> glycogen), EC 2.4.1.18
   Branching glycogen => Glycogen C6H10O5  (cytosol)
   MetaNetX MNXR100155

Genes: WP_013355462.1, WP_003643976.1, WP_013355578.1, WP_003641904.1, WP_003642037.1, WP_068874296.1, WP_003640585.1, WP_003643989.1, WP_003644779.1, WP_003641079.1, WP_003643974.1, WP_082271861.1, WP_033607805.1, WP_003641645.1, WP_003641646.1, WP_011102225.1, WP_022638475.1, WP_003644304.1, WP_089178277.1, WP_003642078.1, WP_003644108.1, WP_011100973.1, WP_013355418.1, WP_003639044.1, WP_003640822.1, WP_003644592.1, WP_022638187.1, WP_003640604.1, WP_003641045.1, WP_003640836.1, WP_003640923.1, WP_003641146.1, WP_003641184.1, WP_003641797.1, WP_003642405.1, WP_003645837.1, WP_013355572.1, WP_003640603.1, WP_003643975.1